One subsystem of Morganella_morganii_subsp_morganii_KT (TobyL98/RP2_gutFBA), a genome-scale metabolic model of Morganella morganii: 13 reactions and 11 genes.

reaction | equation | compartment | EC | gene rule | PMID
5-Hydroxy-L-tryptophan decarboxy-lyase | H+ + 5-hydroxy-L-tryptophan => CO2 + serotonin(1+) | cytosol | 4.1.1.28 | g.24411.CDS.1022 | -
5-Hydroxykynurenamine decarboxy-lyase | H+ + 5-hydroxykynurenine => CO2 + 5-Hydroxykynurenamine | cytosol | 4.1.1.28 | g.24411.CDS.1022 | -
acetyl-CoA C-acetyltransferase | 2 Acetyl-CoA <=> CoA + Acetoacetyl-CoA | cytosol | 2.3.1.9 | (g.24411.CDS.198 or g.24411.CDS.3596) or (g.24411.CDS.3596 or g.24411.CDS.198) | -
anthranilate synthase | chorismate + L-glutamine => H+ + L-glutamate(1-) + pyruvate + anthranilate | cytosol | 4.1.3.27 | 1124991.3.peg.3008 or 1124991.3.peg.3009 | -
anthranilate phosphoribosyltransferase | 5-Phospho-alpha-D-ribose 1-diphosphate + anthranilate => Diphosphate + N-(5-Phospho-D-ribosyl)anthranilate | cytosol | 2.4.2.18 | 1124991.3.peg.3010 | -
phosphoribosylanthranilate isomerase | N-(5-Phospho-D-ribosyl)anthranilate <=> 1-(2-Carboxyphenylamino)-1-deoxy-D-ribulose 5-phosphate | cytosol | 5.3.1.24 | 1124991.3.peg.3011 | -
indole-3-glycerol-phosphate synthase | H+ + 1-(2-Carboxyphenylamino)-1-deoxy-D-ribulose 5-phosphate => H2O + CO2 + C-(3-Indolyl)-glycerol 3-phosphate | cytosol | 4.1.1.48 | 1124991.3.peg.3011 | -
tryptophan synthase (indoleglycerol phosphate) | L-serine + C-(3-Indolyl)-glycerol 3-phosphate => H2O + Glyceraldehyde 3-phosphate + L-tryptophan | cytosol | 4.2.1.20 | 1124991.3.peg.3012 or 1124991.3.peg.3013 | -
(1S,2R)-1-C-(indol-3-yl)glycerol 3-phosphate | C-(3-Indolyl)-glycerol 3-phosphate <=> Glyceraldehyde 3-phosphate + Indole | cytosol | - | 1124991.3.peg.3012 or 1124991.3.peg.3013 | -
Tryptophanase (L-tryptophan) | H2O + L-tryptophan <=> Ammonium + pyruvate + Indole | cytosol | 4.1.99.1 | g.24411.CDS.1651 or g.24411.CDS.3259 | -
Tryptophan synthase (indole), reversible | L-serine + Indole <=> H2O + L-tryptophan | cytosol | - | 1124991.3.peg.3012 or 1124991.3.peg.3013 | -
L-Tryptophan decarboxy-lyase | H+ + L-tryptophan => CO2 + tryptaminium | cytosol | 4.1.1.28 | g.24411.CDS.1022 | -
anthranilate synthase 2 | Ammonium + chorismate => H2O + H+ + pyruvate + anthranilate | cytosol | 4.1.3.27 | 1124991.3.peg.3008 or 1124991.3.peg.3009 | -

Genes: g.24411.CDS.1022, g.24411.CDS.198, g.24411.CDS.3596, 1124991.3.peg.3010, 1124991.3.peg.3008, 1124991.3.peg.3009, 1124991.3.peg.3011, g.24411.CDS.1651, g.24411.CDS.3259, 1124991.3.peg.3012, 1124991.3.peg.3013

Subsystem: Tryptophan metabolism